RBA model of TFA model of The Consensus Genome-Scale Metabolic Model of Yeast (SchubertP/DeleteriousGenes): Reactions with no subsystem (part 70 of 103)
Organism: Saccharomyces cerevisiae S288C
8844 reactions and 1384 genes.

- 0.059 Ala-tRNA(Ala) + 1.278 GTP + 1.917 H2O + 0.003 Cys-tRNA(Cys) + 0.048 Asp-tRNA(Asp) + 0.053 Glu-tRNA(Glu) + 0.028 Phe-tRNA(Phe) + 0.049 Gly-tRNA(Gly) + 0.005 His-tRNA(His) + 0.038 Ile-tRNA(Ile) + 0.052 Lys-tRNA(Lys) + 0.048 Leu-tRNA(Leu) + 0.008 Met-tRNA(Met) + 0.032 Asn-tRNA(Asn) + 0.028 Pro-tRNA(Pro) + 0.024 Gln-tRNA(Gln) + 0.026 Arg-tRNA(Arg) + 0.039 Ser-tRNA(Ser) + 0.045 Thr-tRNA(Thr) + 0.043 Val-tRNA(Val) + 0.001 Trp-tRNA(Trp) + 0.01 Tyr-tRNA(Tyr) + 0.639 ATP → 0.059 tRNA(Ala) + 1.278 GDP + 1.917 phosphate + 2.556 H+ + 0.003 tRNA(Cys) + 0.048 tRNA(Asp) + 0.053 tRNA(Glu) + 0.028 tRNA(Phe) + 0.049 tRNA(Gly) + 0.005 tRNA(His) + 0.038 tRNA(Ile) + 0.052 tRNA(Lys) + 0.048 tRNA(Leu) + 0.008 tRNA(Met) + 0.032 tRNA(Asn) + 0.028 tRNA(Pro) + 0.024 tRNA(Gln) + 0.026 tRNA(Arg) + 0.039 tRNA(Ser) + 0.045 tRNA(Thr) + 0.043 tRNA(Val) + 0.001 tRNA(Trp) + 0.01 tRNA(Tyr) + 0.639 capacity pm_translation + 0.639 ADP + 0.03195 capacity pm_folding + macromolecule YLL024C (P10592) in the cytoplasm. production reaction for YLL024C (µmol), no gene assigned.
- 0.077 Ala-tRNA(Ala) + 1.816 GTP + 2.724 H2O + 0.006 Cys-tRNA(Cys) + 0.068 Asp-tRNA(Asp) + 0.082 Glu-tRNA(Glu) + 0.026 Phe-tRNA(Phe) + 0.048 Gly-tRNA(Gly) + 0.015 His-tRNA(His) + 0.069 Ile-tRNA(Ile) + 0.07 Lys-tRNA(Lys) + 0.097 Leu-tRNA(Leu) + 0.015 Met-tRNA(Met) + 0.037 Asn-tRNA(Asn) + 0.03 Pro-tRNA(Pro) + 0.052 Gln-tRNA(Gln) + 0.054 Arg-tRNA(Arg) + 0.051 Ser-tRNA(Ser) + 0.04 Thr-tRNA(Thr) + 0.049 Val-tRNA(Val) + 0.022 Tyr-tRNA(Tyr) + 0.908 ATP → 0.077 tRNA(Ala) + 1.816 GDP + 2.724 phosphate + 3.632 H+ + 0.006 tRNA(Cys) + 0.068 tRNA(Asp) + 0.082 tRNA(Glu) + 0.026 tRNA(Phe) + 0.048 tRNA(Gly) + 0.015 tRNA(His) + 0.069 tRNA(Ile) + 0.07 tRNA(Lys) + 0.097 tRNA(Leu) + 0.015 tRNA(Met) + 0.037 tRNA(Asn) + 0.03 tRNA(Pro) + 0.052 tRNA(Gln) + 0.054 tRNA(Arg) + 0.051 tRNA(Ser) + 0.04 tRNA(Thr) + 0.049 tRNA(Val) + 0.022 tRNA(Tyr) + 0.908 capacity pm_translation + 0.908 ADP + 0.0454 capacity pm_folding + macromolecule YLL026W (P31539) in the cytoplasm. production reaction for YLL026W (µmol), no gene assigned.
- 0.059 Ala-tRNA(Ala) [cytoplasm] + 1.172 GTP [cytoplasm] + 4.102 H2O [cytoplasm] + 0.012 Cys-tRNA(Cys) [cytoplasm] + 0.018 Asp-tRNA(Asp) [cytoplasm] + 0.026 Glu-tRNA(Glu) [cytoplasm] + 0.04 Phe-tRNA(Phe) [cytoplasm] + 0.048 Gly-tRNA(Gly) [cytoplasm] + 0.011 His-tRNA(His) [cytoplasm] + 0.043 Ile-tRNA(Ile) [cytoplasm] + 0.021 Lys-tRNA(Lys) [cytoplasm] + 0.058 Leu-tRNA(Leu) [cytoplasm] + 0.021 Met-tRNA(Met) [cytoplasm] + 0.019 Asn-tRNA(Asn) [cytoplasm] + 0.033 Pro-tRNA(Pro) [cytoplasm] + 0.008 Gln-tRNA(Gln) [cytoplasm] + 0.02 Arg-tRNA(Arg) [cytoplasm] + 0.035 Ser-tRNA(Ser) [cytoplasm] + 0.033 Thr-tRNA(Thr) [cytoplasm] + 0.046 Val-tRNA(Val) [cytoplasm] + 0.009 Trp-tRNA(Trp) [cytoplasm] + 0.026 Tyr-tRNA(Tyr) [cytoplasm] + 2.93 ATP [cytoplasm] + 0.001 GPI anchored protein (1 short and 1 long chain FAs) [endoplasmic reticulum] + 0.002 protein N-glycosylated [cell envelope] → 0.059 tRNA(Ala) [cytoplasm] + 1.172 GDP [cytoplasm] + 4.102 phosphate [cytoplasm] + 4.688 H+ [cytoplasm] + 0.012 tRNA(Cys) [cytoplasm] + 0.018 tRNA(Asp) [cytoplasm] + 0.026 tRNA(Glu) [cytoplasm] + 0.04 tRNA(Phe) [cytoplasm] + 0.048 tRNA(Gly) [cytoplasm] + 0.011 tRNA(His) [cytoplasm] + 0.043 tRNA(Ile) [cytoplasm] + 0.021 tRNA(Lys) [cytoplasm] + 0.058 tRNA(Leu) [cytoplasm] + 0.021 tRNA(Met) [cytoplasm] + 0.019 tRNA(Asn) [cytoplasm] + 0.033 tRNA(Pro) [cytoplasm] + 0.008 tRNA(Gln) [cytoplasm] + 0.02 tRNA(Arg) [cytoplasm] + 0.035 tRNA(Ser) [cytoplasm] + 0.033 tRNA(Thr) [cytoplasm] + 0.046 tRNA(Val) [cytoplasm] + 0.009 tRNA(Trp) [cytoplasm] + 0.026 tRNA(Tyr) [cytoplasm] + 0.586 capacity pm_translation [cytoplasm] + 2.93 ADP [cytoplasm] + 0.0293 capacity pm_folding [cytoplasm] + 0.003 protein [endoplasmic reticulum] + 0.586 capacity pm_secretion [cytoplasm] + macromolecule YLL028W (Q07824) [cell envelope]. production reaction for YLL028W (µmol), no gene assigned.
- macromolecule YLL028W (Q07824) [cell envelope] + 45 fwd efficiency r_1261_iso1_enzyme [cytoplasm] + 45 rev efficiency r_1261_iso1_enzyme [cytoplasm] → 0.586 compartment density for ce [cell envelope] + 0.586 compartment density for cell [cell]. r_1261_iso1_enzyme concentration (µmol), encoded by TPO1 [YLL028W].
- macromolecule YLL028W (Q07824) [cell envelope] → 0.586 compartment density for ce [cell envelope] + 0.586 compartment density for cell [cell]. SPMDt3i_iso4_enzyme concentration (µmol), encoded by TPO1 [YLL028W].
- macromolecule YLL028W (Q07824) [cell envelope] + 4.5 rev efficiency SPRMt2i_iso2_enzyme [cytoplasm] → 0.586 compartment density for ce [cell envelope] + 0.586 compartment density for cell [cell]. SPRMt2i_iso2_enzyme concentration (µmol), encoded by TPO1 [YLL028W].
- macromolecule YLL028W (Q07824) [cell envelope] + 45 fwd efficiency r_1263_iso2_enzyme [cytoplasm] + 45 rev efficiency r_1263_iso2_enzyme [cytoplasm] → 0.586 compartment density for ce [cell envelope] + 0.586 compartment density for cell [cell]. r_1263_iso2_enzyme concentration (µmol), encoded by TPO1 [YLL028W].
- macromolecule YLL028W (Q07824) [cell envelope] + 45 fwd efficiency r_1252_iso1_enzyme [cytoplasm] + 45 rev efficiency r_1252_iso1_enzyme [cytoplasm] → 0.586 compartment density for ce [cell envelope] + 0.586 compartment density for cell [cell]. r_1252_iso1_enzyme concentration (µmol), encoded by TPO1 [YLL028W].
- macromolecule YLL028W (Q07824) [cell envelope] → 0.586 compartment density for ce [cell envelope] + 0.586 compartment density for cell [cell]. PTRCt3i_iso1_enzyme concentration (µmol), encoded by TPO1 [YLL028W].
- 0.05 Ala-tRNA(Ala) [cytoplasm] + 2.034 GTP [cytoplasm] + 3.051 H2O [cytoplasm] + 0.012 Cys-tRNA(Cys) [cytoplasm] + 0.053 Asp-tRNA(Asp) [cytoplasm] + 0.034 Glu-tRNA(Glu) [cytoplasm] + 0.071 Phe-tRNA(Phe) [cytoplasm] + 0.052 Gly-tRNA(Gly) [cytoplasm] + 0.03 His-tRNA(His) [cytoplasm] + 0.107 Ile-tRNA(Ile) [cytoplasm] + 0.046 Lys-tRNA(Lys) [cytoplasm] + 0.131 Leu-tRNA(Leu) [cytoplasm] + 0.022 Met-tRNA(Met) [cytoplasm] + 0.056 Asn-tRNA(Asn) [cytoplasm] + 0.038 Pro-tRNA(Pro) [cytoplasm] + 0.035 Gln-tRNA(Gln) [cytoplasm] + 0.028 Arg-tRNA(Arg) [cytoplasm] + 0.077 Ser-tRNA(Ser) [cytoplasm] + 0.068 Thr-tRNA(Thr) [cytoplasm] + 0.053 Val-tRNA(Val) [cytoplasm] + 0.022 Trp-tRNA(Trp) [cytoplasm] + 0.032 Tyr-tRNA(Tyr) [cytoplasm] + 1.017 ATP [cytoplasm] → 0.05 tRNA(Ala) [cytoplasm] + 2.034 GDP [cytoplasm] + 3.051 phosphate [cytoplasm] + 4.068 H+ [cytoplasm] + 0.012 tRNA(Cys) [cytoplasm] + 0.053 tRNA(Asp) [cytoplasm] + 0.034 tRNA(Glu) [cytoplasm] + 0.071 tRNA(Phe) [cytoplasm] + 0.052 tRNA(Gly) [cytoplasm] + 0.03 tRNA(His) [cytoplasm] + 0.107 tRNA(Ile) [cytoplasm] + 0.046 tRNA(Lys) [cytoplasm] + 0.131 tRNA(Leu) [cytoplasm] + 0.022 tRNA(Met) [cytoplasm] + 0.056 tRNA(Asn) [cytoplasm] + 0.038 tRNA(Pro) [cytoplasm] + 0.035 tRNA(Gln) [cytoplasm] + 0.028 tRNA(Arg) [cytoplasm] + 0.077 tRNA(Ser) [cytoplasm] + 0.068 tRNA(Thr) [cytoplasm] + 0.053 tRNA(Val) [cytoplasm] + 0.022 tRNA(Trp) [cytoplasm] + 0.032 tRNA(Tyr) [cytoplasm] + 1.017 capacity pm_translation [cytoplasm] + 1.017 ADP [cytoplasm] + 0.05085 capacity pm_folding [cytoplasm] + macromolecule YLL031C (Q07830) [endoplasmic reticulum]. production reaction for YLL031C (µmol), no gene assigned.
- 0.019 Ala-tRNA(Ala) [cytoplasm] + 0.532 GTP [cytoplasm] + 1.064 H2O [cytoplasm] + 0.015 Cys-tRNA(Cys) [cytoplasm] + 0.014 Asp-tRNA(Asp) [cytoplasm] + 0.009 Glu-tRNA(Glu) [cytoplasm] + 0.007 Phe-tRNA(Phe) [cytoplasm] + 0.011 Gly-tRNA(Gly) [cytoplasm] + 0.004 His-tRNA(His) [cytoplasm] + 0.014 Ile-tRNA(Ile) [cytoplasm] + 0.021 Lys-tRNA(Lys) [cytoplasm] + 0.029 Leu-tRNA(Leu) [cytoplasm] + 0.009 Met-tRNA(Met) [cytoplasm] + 0.012 Asn-tRNA(Asn) [cytoplasm] + 0.014 Pro-tRNA(Pro) [cytoplasm] + 0.014 Gln-tRNA(Gln) [cytoplasm] + 0.015 Arg-tRNA(Arg) [cytoplasm] + 0.017 Ser-tRNA(Ser) [cytoplasm] + 0.018 Thr-tRNA(Thr) [cytoplasm] + 0.009 Val-tRNA(Val) [cytoplasm] + 0.004 Trp-tRNA(Trp) [cytoplasm] + 0.011 Tyr-tRNA(Tyr) [cytoplasm] + 0.001 [2Fe-2S] iron-sulfur cluster [cytoplasm] + 0.532 ATP [cytoplasm] + 0.266 ATP [mitochondrion] + 0.266 H2O [mitochondrion] → 0.019 tRNA(Ala) [cytoplasm] + 0.532 GDP [cytoplasm] + 1.064 phosphate [cytoplasm] + 1.33 H+ [cytoplasm] + 0.015 tRNA(Cys) [cytoplasm] + 0.014 tRNA(Asp) [cytoplasm] + 0.009 tRNA(Glu) [cytoplasm] + 0.007 tRNA(Phe) [cytoplasm] + 0.011 tRNA(Gly) [cytoplasm] + 0.004 tRNA(His) [cytoplasm] + 0.014 tRNA(Ile) [cytoplasm] + 0.021 tRNA(Lys) [cytoplasm] + 0.029 tRNA(Leu) [cytoplasm] + 0.009 tRNA(Met) [cytoplasm] + 0.012 tRNA(Asn) [cytoplasm] + 0.014 tRNA(Pro) [cytoplasm] + 0.014 tRNA(Gln) [cytoplasm] + 0.015 tRNA(Arg) [cytoplasm] + 0.017 tRNA(Ser) [cytoplasm] + 0.018 tRNA(Thr) [cytoplasm] + 0.009 tRNA(Val) [cytoplasm] + 0.004 tRNA(Trp) [cytoplasm] + 0.011 tRNA(Tyr) [cytoplasm] + 0.266 capacity pm_translation [cytoplasm] + 0.532 ADP [cytoplasm] + 0.0133 capacity pm_folding [cytoplasm] + 0.0133 capacity pm_tom_translocation [cytoplasm] + 0.266 ADP [mitochondrion] + 0.266 phosphate [mitochondrion] + 0.266 H+ [mitochondrion] + 0.0133 capacity pm_tim23_translocation [cytoplasm] + macromolecule YLL041C (P21801) [mitochondrion]. production reaction for YLL041C (µmol), no gene assigned.
- 0.051 Ala-tRNA(Ala) [cytoplasm] + 1.338 GTP [cytoplasm] + 4.683 H2O [cytoplasm] + 0.006 Cys-tRNA(Cys) [cytoplasm] + 0.035 Asp-tRNA(Asp) [cytoplasm] + 0.028 Glu-tRNA(Glu) [cytoplasm] + 0.032 Phe-tRNA(Phe) [cytoplasm] + 0.049 Gly-tRNA(Gly) [cytoplasm] + 0.018 His-tRNA(His) [cytoplasm] + 0.029 Ile-tRNA(Ile) [cytoplasm] + 0.029 Lys-tRNA(Lys) [cytoplasm] + 0.041 Leu-tRNA(Leu) [cytoplasm] + 0.022 Met-tRNA(Met) [cytoplasm] + 0.055 Asn-tRNA(Asn) [cytoplasm] + 0.034 Pro-tRNA(Pro) [cytoplasm] + 0.025 Gln-tRNA(Gln) [cytoplasm] + 0.029 Arg-tRNA(Arg) [cytoplasm] + 0.069 Ser-tRNA(Ser) [cytoplasm] + 0.043 Thr-tRNA(Thr) [cytoplasm] + 0.039 Val-tRNA(Val) [cytoplasm] + 0.01 Trp-tRNA(Trp) [cytoplasm] + 0.025 Tyr-tRNA(Tyr) [cytoplasm] + 3.345 ATP [cytoplasm] + 0.001 GPI anchored protein (1 short and 1 long chain FAs) [endoplasmic reticulum] + 0.002 protein N-glycosylated [cell envelope] → 0.051 tRNA(Ala) [cytoplasm] + 1.338 GDP [cytoplasm] + 4.683 phosphate [cytoplasm] + 5.352 H+ [cytoplasm] + 0.006 tRNA(Cys) [cytoplasm] + 0.035 tRNA(Asp) [cytoplasm] + 0.028 tRNA(Glu) [cytoplasm] + 0.032 tRNA(Phe) [cytoplasm] + 0.049 tRNA(Gly) [cytoplasm] + 0.018 tRNA(His) [cytoplasm] + 0.029 tRNA(Ile) [cytoplasm] + 0.029 tRNA(Lys) [cytoplasm] + 0.041 tRNA(Leu) [cytoplasm] + 0.022 tRNA(Met) [cytoplasm] + 0.055 tRNA(Asn) [cytoplasm] + 0.034 tRNA(Pro) [cytoplasm] + 0.025 tRNA(Gln) [cytoplasm] + 0.029 tRNA(Arg) [cytoplasm] + 0.069 tRNA(Ser) [cytoplasm] + 0.043 tRNA(Thr) [cytoplasm] + 0.039 tRNA(Val) [cytoplasm] + 0.01 tRNA(Trp) [cytoplasm] + 0.025 tRNA(Tyr) [cytoplasm] + 0.669 capacity pm_translation [cytoplasm] + 3.345 ADP [cytoplasm] + 0.03345 capacity pm_folding [cytoplasm] + 0.003 protein [endoplasmic reticulum] + 0.669 capacity pm_secretion [cytoplasm] + macromolecule YLL043W (P23900) [cell envelope]. production reaction for YLL043W (µmol), no gene assigned.
- 4 macromolecule YLL043W (P23900) [cell envelope] + 45 fwd efficiency GLYCt_iso2_enzyme [cytoplasm] → 2.676 compartment density for ce [cell envelope] + 2.676 compartment density for cell [cell]. GLYCt_iso2_enzyme concentration (µmol), encoded by FPS1 [YLL043W].
- 4 macromolecule YLL043W (P23900) [cell envelope] + 45 rev efficiency XYLTt_iso2_enzyme [cytoplasm] → 2.676 compartment density for ce [cell envelope] + 2.676 compartment density for cell [cell]. XYLTt_iso2_enzyme concentration (µmol), encoded by FPS1 [YLL043W].
- 0.105 Ala-tRNA(Ala) [cytoplasm] + 3.322 GTP [cytoplasm] + 4.983 H2O [cytoplasm] + 0.015 Cys-tRNA(Cys) [cytoplasm] + 0.078 Asp-tRNA(Asp) [cytoplasm] + 0.093 Glu-tRNA(Glu) [cytoplasm] + 0.098 Phe-tRNA(Phe) [cytoplasm] + 0.078 Gly-tRNA(Gly) [cytoplasm] + 0.029 His-tRNA(His) [cytoplasm] + 0.152 Ile-tRNA(Ile) [cytoplasm] + 0.101 Lys-tRNA(Lys) [cytoplasm] + 0.185 Leu-tRNA(Leu) [cytoplasm] + 0.029 Met-tRNA(Met) [cytoplasm] + 0.096 Asn-tRNA(Asn) [cytoplasm] + 0.049 Pro-tRNA(Pro) [cytoplasm] + 0.059 Gln-tRNA(Gln) [cytoplasm] + 0.076 Arg-tRNA(Arg) [cytoplasm] + 0.142 Ser-tRNA(Ser) [cytoplasm] + 0.081 Thr-tRNA(Thr) [cytoplasm] + 0.105 Val-tRNA(Val) [cytoplasm] + 0.027 Trp-tRNA(Trp) [cytoplasm] + 0.063 Tyr-tRNA(Tyr) [cytoplasm] + 1.661 ATP [cytoplasm] → 0.105 tRNA(Ala) [cytoplasm] + 3.322 GDP [cytoplasm] + 4.983 phosphate [cytoplasm] + 6.644 H+ [cytoplasm] + 0.015 tRNA(Cys) [cytoplasm] + 0.078 tRNA(Asp) [cytoplasm] + 0.093 tRNA(Glu) [cytoplasm] + 0.098 tRNA(Phe) [cytoplasm] + 0.078 tRNA(Gly) [cytoplasm] + 0.029 tRNA(His) [cytoplasm] + 0.152 tRNA(Ile) [cytoplasm] + 0.101 tRNA(Lys) [cytoplasm] + 0.185 tRNA(Leu) [cytoplasm] + 0.029 tRNA(Met) [cytoplasm] + 0.096 tRNA(Asn) [cytoplasm] + 0.049 tRNA(Pro) [cytoplasm] + 0.059 tRNA(Gln) [cytoplasm] + 0.076 tRNA(Arg) [cytoplasm] + 0.142 tRNA(Ser) [cytoplasm] + 0.081 tRNA(Thr) [cytoplasm] + 0.105 tRNA(Val) [cytoplasm] + 0.027 tRNA(Trp) [cytoplasm] + 0.063 tRNA(Tyr) [cytoplasm] + 1.661 capacity pm_translation [cytoplasm] + 1.661 ADP [cytoplasm] + 0.08305 capacity pm_folding [cytoplasm] + macromolecule YLL048C (P32386) [vacuole]. production reaction for YLL048C (µmol), no gene assigned.
- macromolecule YLL048C (P32386) [vacuole] + 45 fwd efficiency r_1028_enzyme [cytoplasm] → 1.661 compartment density for v [vacuole] + 1.661 compartment density for cell [cell]. r_1028_enzyme concentration (µmol), encoded by YBT1 [YLL048C].
- 0.037 Ala-tRNA(Ala) [cytoplasm] + 1.424 GTP [cytoplasm] + 2.136 H2O [cytoplasm] + 0.013 Cys-tRNA(Cys) [cytoplasm] + 0.025 Asp-tRNA(Asp) [cytoplasm] + 0.026 Glu-tRNA(Glu) [cytoplasm] + 0.055 Phe-tRNA(Phe) [cytoplasm] + 0.031 Gly-tRNA(Gly) [cytoplasm] + 0.029 His-tRNA(His) [cytoplasm] + 0.067 Ile-tRNA(Ile) [cytoplasm] + 0.038 Lys-tRNA(Lys) [cytoplasm] + 0.083 Leu-tRNA(Leu) [cytoplasm] + 0.008 Met-tRNA(Met) [cytoplasm] + 0.045 Asn-tRNA(Asn) [cytoplasm] + 0.028 Pro-tRNA(Pro) [cytoplasm] + 0.016 Gln-tRNA(Gln) [cytoplasm] + 0.028 Arg-tRNA(Arg) [cytoplasm] + 0.062 Ser-tRNA(Ser) [cytoplasm] + 0.035 Thr-tRNA(Thr) [cytoplasm] + 0.04 Val-tRNA(Val) [cytoplasm] + 0.015 Trp-tRNA(Trp) [cytoplasm] + 0.031 Tyr-tRNA(Tyr) [cytoplasm] + 0.001 FAD [cytoplasm] + 0.712 ATP [cytoplasm] → 0.037 tRNA(Ala) [cytoplasm] + 1.424 GDP [cytoplasm] + 2.136 phosphate [cytoplasm] + 2.848 H+ [cytoplasm] + 0.013 tRNA(Cys) [cytoplasm] + 0.025 tRNA(Asp) [cytoplasm] + 0.026 tRNA(Glu) [cytoplasm] + 0.055 tRNA(Phe) [cytoplasm] + 0.031 tRNA(Gly) [cytoplasm] + 0.029 tRNA(His) [cytoplasm] + 0.067 tRNA(Ile) [cytoplasm] + 0.038 tRNA(Lys) [cytoplasm] + 0.083 tRNA(Leu) [cytoplasm] + 0.008 tRNA(Met) [cytoplasm] + 0.045 tRNA(Asn) [cytoplasm] + 0.028 tRNA(Pro) [cytoplasm] + 0.016 tRNA(Gln) [cytoplasm] + 0.028 tRNA(Arg) [cytoplasm] + 0.062 tRNA(Ser) [cytoplasm] + 0.035 tRNA(Thr) [cytoplasm] + 0.04 tRNA(Val) [cytoplasm] + 0.015 tRNA(Trp) [cytoplasm] + 0.031 tRNA(Tyr) [cytoplasm] + 0.712 capacity pm_translation [cytoplasm] + 0.712 ADP [cytoplasm] + 0.0356 capacity pm_folding [cytoplasm] + macromolecule YLL051C (Q12473) [vacuole]. production reaction for YLL051C (µmol), no gene assigned.
- macromolecule YLL051C (Q12473) [vacuole] + 45 fwd efficiency r_4276_enzyme [cytoplasm] + 45 rev efficiency r_4276_enzyme [cytoplasm] → 0.712 compartment density for v [vacuole] + 0.712 compartment density for cell [cell]. r_4276_enzyme concentration (µmol), encoded by FRE6 [YLL051C].
- 0.007 Ala-tRNA(Ala) [cytoplasm] + 0.298 GTP [cytoplasm] + 1.043 H2O [cytoplasm] + 0.008 Cys-tRNA(Cys) [cytoplasm] + 0.009 Asp-tRNA(Asp) [cytoplasm] + 0.008 Glu-tRNA(Glu) [cytoplasm] + 0.013 Phe-tRNA(Phe) [cytoplasm] + 0.01 Gly-tRNA(Gly) [cytoplasm] + 0.007 His-tRNA(His) [cytoplasm] + 0.008 Ile-tRNA(Ile) [cytoplasm] + 0.002 Lys-tRNA(Lys) [cytoplasm] + 0.009 Leu-tRNA(Leu) [cytoplasm] + 0.005 Met-tRNA(Met) [cytoplasm] + 0.008 Asn-tRNA(Asn) [cytoplasm] + 0.007 Pro-tRNA(Pro) [cytoplasm] + 0.004 Gln-tRNA(Gln) [cytoplasm] + 0.005 Arg-tRNA(Arg) [cytoplasm] + 0.014 Ser-tRNA(Ser) [cytoplasm] + 0.007 Thr-tRNA(Thr) [cytoplasm] + 0.009 Val-tRNA(Val) [cytoplasm] + 0.007 Trp-tRNA(Trp) [cytoplasm] + 0.002 Tyr-tRNA(Tyr) [cytoplasm] + 0.745 ATP [cytoplasm] + 0.001 GPI anchored protein (1 short and 1 long chain FAs) [endoplasmic reticulum] + 0.002 protein N-glycosylated [cell envelope] → 0.007 tRNA(Ala) [cytoplasm] + 0.298 GDP [cytoplasm] + 1.043 phosphate [cytoplasm] + 1.192 H+ [cytoplasm] + 0.008 tRNA(Cys) [cytoplasm] + 0.009 tRNA(Asp) [cytoplasm] + 0.008 tRNA(Glu) [cytoplasm] + 0.013 tRNA(Phe) [cytoplasm] + 0.01 tRNA(Gly) [cytoplasm] + 0.007 tRNA(His) [cytoplasm] + 0.008 tRNA(Ile) [cytoplasm] + 0.002 tRNA(Lys) [cytoplasm] + 0.009 tRNA(Leu) [cytoplasm] + 0.005 tRNA(Met) [cytoplasm] + 0.008 tRNA(Asn) [cytoplasm] + 0.007 tRNA(Pro) [cytoplasm] + 0.004 tRNA(Gln) [cytoplasm] + 0.005 tRNA(Arg) [cytoplasm] + 0.014 tRNA(Ser) [cytoplasm] + 0.007 tRNA(Thr) [cytoplasm] + 0.009 tRNA(Val) [cytoplasm] + 0.007 tRNA(Trp) [cytoplasm] + 0.002 tRNA(Tyr) [cytoplasm] + 0.149 capacity pm_translation [cytoplasm] + 0.745 ADP [cytoplasm] + 0.00745 capacity pm_folding [cytoplasm] + 0.003 protein [endoplasmic reticulum] + 0.149 capacity pm_secretion [cytoplasm] + macromolecule YLL052C (P0CD90) [cell envelope]. production reaction for YLL052C (µmol), no gene assigned.
- macromolecule YLL052C (P0CD90) [cell envelope] + 9000 fwd efficiency tx_h2o_c2erm_iso1_enzyme [cytoplasm] + 9000 rev efficiency tx_h2o_c2erm_iso1_enzyme [cytoplasm] → 0.149 compartment density for ce [cell envelope] + 0.149 compartment density for cell [cell]. tx_h2o_c2erm_iso1_enzyme concentration (µmol), encoded by AQY2 [YLL052C].
- macromolecule YLL052C (P0CD90) [cell envelope] + 9000 fwd efficiency tx_h2o_c2ce_iso1_enzyme [cytoplasm] + 9000 rev efficiency tx_h2o_c2ce_iso1_enzyme [cytoplasm] → 0.149 compartment density for ce [cell envelope] + 0.149 compartment density for cell [cell]. tx_h2o_c2ce_iso1_enzyme concentration (µmol), encoded by AQY2 [YLL052C].
- macromolecule YLL052C (P0CD90) [cell envelope] + 9000 fwd efficiency H2Oter_iso1_enzyme [cytoplasm] + 9000 rev efficiency H2Oter_iso1_enzyme [cytoplasm] → 0.149 compartment density for ce [cell envelope] + 0.149 compartment density for cell [cell]. H2Oter_iso1_enzyme concentration (µmol), encoded by AQY2 [YLL052C].
- macromolecule YLL052C (P0CD90) [cell envelope] + 16363.6 fwd efficiency H2Ot_iso1_enzyme [cytoplasm] + 9000 rev efficiency H2Ot_iso1_enzyme [cytoplasm] → 0.149 compartment density for ce [cell envelope] + 0.149 compartment density for cell [cell]. H2Ot_iso1_enzyme concentration (µmol), encoded by AQY2 [YLL052C].
- 0.023 Ala-tRNA(Ala) [cytoplasm] + 0.304 GTP [cytoplasm] + 1.064 H2O [cytoplasm] + 0.002 Cys-tRNA(Cys) [cytoplasm] + 0.002 Asp-tRNA(Asp) [cytoplasm] + 0.005 Glu-tRNA(Glu) [cytoplasm] + 0.008 Phe-tRNA(Phe) [cytoplasm] + 0.015 Gly-tRNA(Gly) [cytoplasm] + 0.003 His-tRNA(His) [cytoplasm] + 0.007 Ile-tRNA(Ile) [cytoplasm] + 0.005 Lys-tRNA(Lys) [cytoplasm] + 0.018 Leu-tRNA(Leu) [cytoplasm] + 0.008 Met-tRNA(Met) [cytoplasm] + 0.004 Asn-tRNA(Asn) [cytoplasm] + 0.006 Pro-tRNA(Pro) [cytoplasm] + 0.004 Gln-tRNA(Gln) [cytoplasm] + 0.005 Arg-tRNA(Arg) [cytoplasm] + 0.007 Ser-tRNA(Ser) [cytoplasm] + 0.011 Thr-tRNA(Thr) [cytoplasm] + 0.008 Val-tRNA(Val) [cytoplasm] + 0.005 Trp-tRNA(Trp) [cytoplasm] + 0.006 Tyr-tRNA(Tyr) [cytoplasm] + 0.76 ATP [cytoplasm] + 0.001 GPI anchored protein (1 short and 1 long chain FAs) [endoplasmic reticulum] + 0.002 protein N-glycosylated [cell envelope] → 0.023 tRNA(Ala) [cytoplasm] + 0.304 GDP [cytoplasm] + 1.064 phosphate [cytoplasm] + 1.216 H+ [cytoplasm] + 0.002 tRNA(Cys) [cytoplasm] + 0.002 tRNA(Asp) [cytoplasm] + 0.005 tRNA(Glu) [cytoplasm] + 0.008 tRNA(Phe) [cytoplasm] + 0.015 tRNA(Gly) [cytoplasm] + 0.003 tRNA(His) [cytoplasm] + 0.007 tRNA(Ile) [cytoplasm] + 0.005 tRNA(Lys) [cytoplasm] + 0.018 tRNA(Leu) [cytoplasm] + 0.008 tRNA(Met) [cytoplasm] + 0.004 tRNA(Asn) [cytoplasm] + 0.006 tRNA(Pro) [cytoplasm] + 0.004 tRNA(Gln) [cytoplasm] + 0.005 tRNA(Arg) [cytoplasm] + 0.007 tRNA(Ser) [cytoplasm] + 0.011 tRNA(Thr) [cytoplasm] + 0.008 tRNA(Val) [cytoplasm] + 0.005 tRNA(Trp) [cytoplasm] + 0.006 tRNA(Tyr) [cytoplasm] + 0.152 capacity pm_translation [cytoplasm] + 0.76 ADP [cytoplasm] + 0.0076 capacity pm_folding [cytoplasm] + 0.003 protein [endoplasmic reticulum] + 0.152 capacity pm_secretion [cytoplasm] + macromolecule YLL053C (P0CD98) [cell envelope]. production reaction for YLL053C (µmol), no gene assigned.
- macromolecule YLL053C (P0CD98) [cell envelope] + 9000 fwd efficiency tx_h2o_c2ce_iso2_enzyme [cytoplasm] + 9000 rev efficiency tx_h2o_c2ce_iso2_enzyme [cytoplasm] → 0.152 compartment density for ce [cell envelope] + 0.152 compartment density for cell [cell]. tx_h2o_c2ce_iso2_enzyme concentration (µmol), encoded by YLL053C.
- 0.023 Ala-tRNA(Ala) + 0.824 GTP + 1.236 H2O + 0.001 Cys-tRNA(Cys) + 0.028 Asp-tRNA(Asp) + 0.028 Glu-tRNA(Glu) + 0.02 Phe-tRNA(Phe) + 0.023 Gly-tRNA(Gly) + 0.019 His-tRNA(His) + 0.019 Ile-tRNA(Ile) + 0.026 Lys-tRNA(Lys) + 0.04 Leu-tRNA(Leu) + 0.001 Met-tRNA(Met) + 0.019 Asn-tRNA(Asn) + 0.027 Pro-tRNA(Pro) + 0.018 Gln-tRNA(Gln) + 0.022 Arg-tRNA(Arg) + 0.03 Ser-tRNA(Ser) + 0.021 Thr-tRNA(Thr) + 0.026 Val-tRNA(Val) + 0.005 Trp-tRNA(Trp) + 0.016 Tyr-tRNA(Tyr) + 0.001 iron(2+) + 0.412 ATP → 0.023 tRNA(Ala) + 0.824 GDP + 1.236 phosphate + 1.648 H+ + 0.001 tRNA(Cys) + 0.028 tRNA(Asp) + 0.028 tRNA(Glu) + 0.02 tRNA(Phe) + 0.023 tRNA(Gly) + 0.019 tRNA(His) + 0.019 tRNA(Ile) + 0.026 tRNA(Lys) + 0.04 tRNA(Leu) + 0.001 tRNA(Met) + 0.019 tRNA(Asn) + 0.027 tRNA(Pro) + 0.018 tRNA(Gln) + 0.022 tRNA(Arg) + 0.03 tRNA(Ser) + 0.021 tRNA(Thr) + 0.026 tRNA(Val) + 0.005 tRNA(Trp) + 0.016 tRNA(Tyr) + 0.412 capacity pm_translation + 0.412 ADP + 0.0206 capacity pm_folding + macromolecule YLL057C (Q12358) in the cytoplasm. production reaction for YLL057C (µmol), no gene assigned.
- macromolecule YLL057C (Q12358) [cytoplasm] + 6.408 fwd efficiency TAUDO_enzyme [cytoplasm] → 0.412 compartment density for c [cytoplasm] + 0.412 compartment density for cell [cell]. TAUDO_enzyme concentration (µmol), encoded by JLP1 [YLL057C].
- 0.035 Ala-tRNA(Ala) + 1.15 GTP + 1.725 H2O + 0.011 Cys-tRNA(Cys) + 0.025 Asp-tRNA(Asp) + 0.047 Glu-tRNA(Glu) + 0.036 Phe-tRNA(Phe) + 0.041 Gly-tRNA(Gly) + 0.006 His-tRNA(His) + 0.024 Ile-tRNA(Ile) + 0.046 Lys-tRNA(Lys) + 0.058 Leu-tRNA(Leu) + 0.006 Met-tRNA(Met) + 0.033 Asn-tRNA(Asn) + 0.028 Pro-tRNA(Pro) + 0.011 Gln-tRNA(Gln) + 0.025 Arg-tRNA(Arg) + 0.046 Ser-tRNA(Ser) + 0.028 Thr-tRNA(Thr) + 0.044 Val-tRNA(Val) + 0.006 Trp-tRNA(Trp) + 0.019 Tyr-tRNA(Tyr) + 0.001 pyridoxal 5'-phosphate + 0.575 ATP → 0.035 tRNA(Ala) + 1.15 GDP + 1.725 phosphate + 2.3 H+ + 0.011 tRNA(Cys) + 0.025 tRNA(Asp) + 0.047 tRNA(Glu) + 0.036 tRNA(Phe) + 0.041 tRNA(Gly) + 0.006 tRNA(His) + 0.024 tRNA(Ile) + 0.046 tRNA(Lys) + 0.058 tRNA(Leu) + 0.006 tRNA(Met) + 0.033 tRNA(Asn) + 0.028 tRNA(Pro) + 0.011 tRNA(Gln) + 0.025 tRNA(Arg) + 0.046 tRNA(Ser) + 0.028 tRNA(Thr) + 0.044 tRNA(Val) + 0.006 tRNA(Trp) + 0.019 tRNA(Tyr) + 0.575 capacity pm_translation + 0.575 ADP + 0.02875 capacity pm_folding + macromolecule YLL058W (Q12198) in the cytoplasm. production reaction for YLL058W (µmol), no gene assigned.
- macromolecule YLL058W (Q12198) [cytoplasm] + 22.194 fwd efficiency SHSL4r_iso1_enzyme [cytoplasm] → 0.575 compartment density for c [cytoplasm] + 0.575 compartment density for cell [cell]. SHSL4r_iso1_enzyme concentration (µmol), encoded by HSU1 [YLL058W].
- macromolecule YLL058W (Q12198) [cytoplasm] + 19.188 fwd efficiency SHSL2_iso2_enzyme [cytoplasm] + 0.9594 rev efficiency SHSL2_iso2_enzyme [cytoplasm] → 0.575 compartment density for c [cytoplasm] + 0.575 compartment density for cell [cell]. SHSL2_iso2_enzyme concentration (µmol), encoded by HSU1 [YLL058W].
- macromolecule YLL058W (Q12198) [cytoplasm] + 24.984 fwd efficiency SHSL1_iso2_enzyme [cytoplasm] → 0.575 compartment density for c [cytoplasm] + 0.575 compartment density for cell [cell]. SHSL1_iso2_enzyme concentration (µmol), encoded by HSU1 [YLL058W].
- 0.044 Ala-tRNA(Ala) [cytoplasm] + 1.166 GTP [cytoplasm] + 4.081 H2O [cytoplasm] + 0.017 Cys-tRNA(Cys) [cytoplasm] + 0.019 Asp-tRNA(Asp) [cytoplasm] + 0.022 Glu-tRNA(Glu) [cytoplasm] + 0.039 Phe-tRNA(Phe) [cytoplasm] + 0.048 Gly-tRNA(Gly) [cytoplasm] + 0.008 His-tRNA(His) [cytoplasm] + 0.054 Ile-tRNA(Ile) [cytoplasm] + 0.02 Lys-tRNA(Lys) [cytoplasm] + 0.054 Leu-tRNA(Leu) [cytoplasm] + 0.016 Met-tRNA(Met) [cytoplasm] + 0.019 Asn-tRNA(Asn) [cytoplasm] + 0.021 Pro-tRNA(Pro) [cytoplasm] + 0.012 Gln-tRNA(Gln) [cytoplasm] + 0.025 Arg-tRNA(Arg) [cytoplasm] + 0.063 Ser-tRNA(Ser) [cytoplasm] + 0.025 Thr-tRNA(Thr) [cytoplasm] + 0.041 Val-tRNA(Val) [cytoplasm] + 0.01 Trp-tRNA(Trp) [cytoplasm] + 0.026 Tyr-tRNA(Tyr) [cytoplasm] + 2.915 ATP [cytoplasm] + 0.001 GPI anchored protein (1 short and 1 long chain FAs) [endoplasmic reticulum] + 0.002 protein N-glycosylated [cell envelope] → 0.044 tRNA(Ala) [cytoplasm] + 1.166 GDP [cytoplasm] + 4.081 phosphate [cytoplasm] + 4.664 H+ [cytoplasm] + 0.017 tRNA(Cys) [cytoplasm] + 0.019 tRNA(Asp) [cytoplasm] + 0.022 tRNA(Glu) [cytoplasm] + 0.039 tRNA(Phe) [cytoplasm] + 0.048 tRNA(Gly) [cytoplasm] + 0.008 tRNA(His) [cytoplasm] + 0.054 tRNA(Ile) [cytoplasm] + 0.02 tRNA(Lys) [cytoplasm] + 0.054 tRNA(Leu) [cytoplasm] + 0.016 tRNA(Met) [cytoplasm] + 0.019 tRNA(Asn) [cytoplasm] + 0.021 tRNA(Pro) [cytoplasm] + 0.012 tRNA(Gln) [cytoplasm] + 0.025 tRNA(Arg) [cytoplasm] + 0.063 tRNA(Ser) [cytoplasm] + 0.025 tRNA(Thr) [cytoplasm] + 0.041 tRNA(Val) [cytoplasm] + 0.01 tRNA(Trp) [cytoplasm] + 0.026 tRNA(Tyr) [cytoplasm] + 0.583 capacity pm_translation [cytoplasm] + 2.915 ADP [cytoplasm] + 0.02915 capacity pm_folding [cytoplasm] + 0.003 protein [endoplasmic reticulum] + 0.583 capacity pm_secretion [cytoplasm] + macromolecule YLL061W (Q12372) [cell envelope]. production reaction for YLL061W (µmol), no gene assigned.
- macromolecule YLL061W (Q12372) [cell envelope] → 0.583 compartment density for ce [cell envelope] + 0.583 compartment density for cell [cell]. MMETt2_enzyme concentration (µmol), encoded by MMP1 [YLL061W].
- 0.015 Ala-tRNA(Ala) + 0.648 GTP + 0.972 H2O + 0.004 Cys-tRNA(Cys) + 0.017 Asp-tRNA(Asp) + 0.026 Glu-tRNA(Glu) + 0.015 Phe-tRNA(Phe) + 0.023 Gly-tRNA(Gly) + 0.008 His-tRNA(His) + 0.032 Ile-tRNA(Ile) + 0.021 Lys-tRNA(Lys) + 0.027 Leu-tRNA(Leu) + 0.007 Met-tRNA(Met) + 0.021 Asn-tRNA(Asn) + 0.017 Pro-tRNA(Pro) + 0.007 Gln-tRNA(Gln) + 0.012 Arg-tRNA(Arg) + 0.023 Ser-tRNA(Ser) + 0.016 Thr-tRNA(Thr) + 0.015 Val-tRNA(Val) + 0.006 Trp-tRNA(Trp) + 0.012 Tyr-tRNA(Tyr) + 0.001 Zn(2+) + 0.324 ATP → 0.015 tRNA(Ala) + 0.648 GDP + 0.972 phosphate + 1.296 H+ + 0.004 tRNA(Cys) + 0.017 tRNA(Asp) + 0.026 tRNA(Glu) + 0.015 tRNA(Phe) + 0.023 tRNA(Gly) + 0.008 tRNA(His) + 0.032 tRNA(Ile) + 0.021 tRNA(Lys) + 0.027 tRNA(Leu) + 0.007 tRNA(Met) + 0.021 tRNA(Asn) + 0.017 tRNA(Pro) + 0.007 tRNA(Gln) + 0.012 tRNA(Arg) + 0.023 tRNA(Ser) + 0.016 tRNA(Thr) + 0.015 tRNA(Val) + 0.006 tRNA(Trp) + 0.012 tRNA(Tyr) + 0.324 capacity pm_translation + 0.324 ADP + 0.0162 capacity pm_folding + macromolecule YLL062C (Q12525) in the cytoplasm. production reaction for YLL062C (µmol), no gene assigned.
- macromolecule YLL062C (Q12525) [cytoplasm] + 0.324 fwd efficiency HCYSMT_iso1_enzyme [cytoplasm] → 0.324 compartment density for c [cytoplasm] + 0.324 compartment density for cell [cell]. HCYSMT_iso1_enzyme concentration (µmol), encoded by MHT1 [YLL062C].
- 0.012 Ala-tRNA(Ala) + 0.336 GTP + 0.504 H2O + 0.006 Asp-tRNA(Asp) + 0.007 Glu-tRNA(Glu) + 0.008 Phe-tRNA(Phe) + 0.021 Gly-tRNA(Gly) + 0.003 His-tRNA(His) + 0.009 Ile-tRNA(Ile) + 0.017 Lys-tRNA(Lys) + 0.015 Leu-tRNA(Leu) + 0.005 Met-tRNA(Met) + 0.013 Asn-tRNA(Asn) + 0.007 Pro-tRNA(Pro) + 0.008 Gln-tRNA(Gln) + 0.002 Arg-tRNA(Arg) + 0.012 Ser-tRNA(Ser) + 0.013 Thr-tRNA(Thr) + 0.006 Val-tRNA(Val) + 0.004 Tyr-tRNA(Tyr) + 0.168 ATP → 0.012 tRNA(Ala) + 0.336 GDP + 0.504 phosphate + 0.672 H+ + 0.006 tRNA(Asp) + 0.007 tRNA(Glu) + 0.008 tRNA(Phe) + 0.021 tRNA(Gly) + 0.003 tRNA(His) + 0.009 tRNA(Ile) + 0.017 tRNA(Lys) + 0.015 tRNA(Leu) + 0.005 tRNA(Met) + 0.013 tRNA(Asn) + 0.007 tRNA(Pro) + 0.008 tRNA(Gln) + 0.002 tRNA(Arg) + 0.012 tRNA(Ser) + 0.013 tRNA(Thr) + 0.006 tRNA(Val) + 0.004 tRNA(Tyr) + 0.168 capacity pm_translation + 0.168 ADP + 0.0084 capacity pm_folding + macromolecule YLR008C (Q07914) in the cytoplasm. production reaction for YLR008C (µmol), no gene assigned.
- 0.013 Ala-tRNA(Ala) + 0.382 GTP + 0.573 H2O + 0.003 Cys-tRNA(Cys) + 0.011 Asp-tRNA(Asp) + 0.013 Glu-tRNA(Glu) + 0.001 Phe-tRNA(Phe) + 0.012 Gly-tRNA(Gly) + 0.005 His-tRNA(His) + 0.019 Ile-tRNA(Ile) + 0.013 Lys-tRNA(Lys) + 0.018 Leu-tRNA(Leu) + 0.003 Met-tRNA(Met) + 0.008 Asn-tRNA(Asn) + 0.01 Pro-tRNA(Pro) + 0.01 Gln-tRNA(Gln) + 0.007 Arg-tRNA(Arg) + 0.01 Ser-tRNA(Ser) + 0.006 Thr-tRNA(Thr) + 0.019 Val-tRNA(Val) + 0.003 Trp-tRNA(Trp) + 0.007 Tyr-tRNA(Tyr) + 0.191 ATP → 0.013 tRNA(Ala) + 0.382 GDP + 0.573 phosphate + 0.764 H+ + 0.003 tRNA(Cys) + 0.011 tRNA(Asp) + 0.013 tRNA(Glu) + 0.001 tRNA(Phe) + 0.012 tRNA(Gly) + 0.005 tRNA(His) + 0.019 tRNA(Ile) + 0.013 tRNA(Lys) + 0.018 tRNA(Leu) + 0.003 tRNA(Met) + 0.008 tRNA(Asn) + 0.01 tRNA(Pro) + 0.01 tRNA(Gln) + 0.007 tRNA(Arg) + 0.01 tRNA(Ser) + 0.006 tRNA(Thr) + 0.019 tRNA(Val) + 0.003 tRNA(Trp) + 0.007 tRNA(Tyr) + 0.191 capacity pm_translation + 0.191 ADP + 0.00955 capacity pm_folding + macromolecule YLR011W (Q07923) in the cytoplasm. production reaction for YLR011W (µmol), no gene assigned.
- macromolecule YLR011W (Q07923) [cytoplasm] + 13.716 fwd efficiency FMNRx2_enzyme [cytoplasm] → 0.191 compartment density for c [cytoplasm] + 0.191 compartment density for cell [cell]. FMNRx2_enzyme concentration (µmol), encoded by LOT6 [YLR011W].
- macromolecule YLR011W (Q07923) [cytoplasm] + 13.716 fwd efficiency FMNRx_enzyme [cytoplasm] → 0.191 compartment density for c [cytoplasm] + 0.191 compartment density for cell [cell]. FMNRx_enzyme concentration (µmol), encoded by LOT6 [YLR011W].
- 0.019 Ala-tRNA(Ala) + 0.674 GTP + 1.011 H2O + 0.006 Cys-tRNA(Cys) + 0.011 Asp-tRNA(Asp) + 0.023 Glu-tRNA(Glu) + 0.017 Phe-tRNA(Phe) + 0.022 Gly-tRNA(Gly) + 0.011 His-tRNA(His) + 0.024 Ile-tRNA(Ile) + 0.02 Lys-tRNA(Lys) + 0.024 Leu-tRNA(Leu) + 0.014 Met-tRNA(Met) + 0.019 Asn-tRNA(Asn) + 0.022 Pro-tRNA(Pro) + 0.009 Gln-tRNA(Gln) + 0.015 Arg-tRNA(Arg) + 0.025 Ser-tRNA(Ser) + 0.021 Thr-tRNA(Thr) + 0.021 Val-tRNA(Val) + 0.003 Trp-tRNA(Trp) + 0.011 Tyr-tRNA(Tyr) + 0.337 ATP → 0.019 tRNA(Ala) + 0.674 GDP + 1.011 phosphate + 1.348 H+ + 0.006 tRNA(Cys) + 0.011 tRNA(Asp) + 0.023 tRNA(Glu) + 0.017 tRNA(Phe) + 0.022 tRNA(Gly) + 0.011 tRNA(His) + 0.024 tRNA(Ile) + 0.02 tRNA(Lys) + 0.024 tRNA(Leu) + 0.014 tRNA(Met) + 0.019 tRNA(Asn) + 0.022 tRNA(Pro) + 0.009 tRNA(Gln) + 0.015 tRNA(Arg) + 0.025 tRNA(Ser) + 0.021 tRNA(Thr) + 0.021 tRNA(Val) + 0.003 tRNA(Trp) + 0.011 tRNA(Tyr) + 0.337 capacity pm_translation + 0.337 ADP + 0.01685 capacity pm_folding + macromolecule YLR017W (Q07938) in the cytoplasm. production reaction for YLR017W (µmol), no gene assigned.
- macromolecule YLR017W (Q07938) [cytoplasm] + 0.357254 fwd efficiency MTAP_enzyme [cytoplasm] → 0.337 compartment density for c [cytoplasm] + 0.337 compartment density for cell [cell]. MTAP_enzyme concentration (µmol), encoded by MEU1 [YLR017W].
- 0.028 Ala-tRNA(Ala) [cytoplasm] + 1.076 GTP [cytoplasm] + 3.766 H2O [cytoplasm] + 0.002 Cys-tRNA(Cys) [cytoplasm] + 0.04 Asp-tRNA(Asp) [cytoplasm] + 0.026 Glu-tRNA(Glu) [cytoplasm] + 0.029 Phe-tRNA(Phe) [cytoplasm] + 0.026 Gly-tRNA(Gly) [cytoplasm] + 0.015 His-tRNA(His) [cytoplasm] + 0.031 Ile-tRNA(Ile) [cytoplasm] + 0.043 Lys-tRNA(Lys) [cytoplasm] + 0.057 Leu-tRNA(Leu) [cytoplasm] + 0.017 Met-tRNA(Met) [cytoplasm] + 0.039 Asn-tRNA(Asn) [cytoplasm] + 0.024 Pro-tRNA(Pro) [cytoplasm] + 0.015 Gln-tRNA(Gln) [cytoplasm] + 0.026 Arg-tRNA(Arg) [cytoplasm] + 0.036 Ser-tRNA(Ser) [cytoplasm] + 0.019 Thr-tRNA(Thr) [cytoplasm] + 0.031 Val-tRNA(Val) [cytoplasm] + 0.014 Trp-tRNA(Trp) [cytoplasm] + 0.02 Tyr-tRNA(Tyr) [cytoplasm] + 2.69 ATP [cytoplasm] + 0.001 GPI anchored protein (1 short and 1 long chain FAs) [endoplasmic reticulum] + 0.002 protein N-glycosylated [cell envelope] → 0.028 tRNA(Ala) [cytoplasm] + 1.076 GDP [cytoplasm] + 3.766 phosphate [cytoplasm] + 4.304 H+ [cytoplasm] + 0.002 tRNA(Cys) [cytoplasm] + 0.04 tRNA(Asp) [cytoplasm] + 0.026 tRNA(Glu) [cytoplasm] + 0.029 tRNA(Phe) [cytoplasm] + 0.026 tRNA(Gly) [cytoplasm] + 0.015 tRNA(His) [cytoplasm] + 0.031 tRNA(Ile) [cytoplasm] + 0.043 tRNA(Lys) [cytoplasm] + 0.057 tRNA(Leu) [cytoplasm] + 0.017 tRNA(Met) [cytoplasm] + 0.039 tRNA(Asn) [cytoplasm] + 0.024 tRNA(Pro) [cytoplasm] + 0.015 tRNA(Gln) [cytoplasm] + 0.026 tRNA(Arg) [cytoplasm] + 0.036 tRNA(Ser) [cytoplasm] + 0.019 tRNA(Thr) [cytoplasm] + 0.031 tRNA(Val) [cytoplasm] + 0.014 tRNA(Trp) [cytoplasm] + 0.02 tRNA(Tyr) [cytoplasm] + 0.538 capacity pm_translation [cytoplasm] + 2.69 ADP [cytoplasm] + 0.0269 capacity pm_folding [cytoplasm] + 0.003 protein [endoplasmic reticulum] + 0.538 capacity pm_secretion [cytoplasm] + macromolecule YLR020C (Q07950) [cell envelope]. production reaction for YLR020C (µmol), no gene assigned.
- macromolecule YLR020C (Q07950) [cell envelope] + 29.448 fwd efficiency r_3263_enzyme [cytoplasm] → 0.538 compartment density for ce [cell envelope] + 0.538 compartment density for cell [cell]. r_3263_enzyme concentration (µmol), encoded by YEH2 [YLR020C].
- macromolecule YLR020C (Q07950) [cell envelope] + 29.448 fwd efficiency r_3262_enzyme [cytoplasm] → 0.538 compartment density for ce [cell envelope] + 0.538 compartment density for cell [cell]. r_3262_enzyme concentration (µmol), encoded by YEH2 [YLR020C].
- 0.042 Ala-tRNA(Ala) + 0.836 GTP + 1.254 H2O + 0.004 Cys-tRNA(Cys) + 0.02 Asp-tRNA(Asp) + 0.019 Glu-tRNA(Glu) + 0.019 Phe-tRNA(Phe) + 0.028 Gly-tRNA(Gly) + 0.013 His-tRNA(His) + 0.024 Ile-tRNA(Ile) + 0.029 Lys-tRNA(Lys) + 0.038 Leu-tRNA(Leu) + 0.008 Met-tRNA(Met) + 0.02 Asn-tRNA(Asn) + 0.018 Pro-tRNA(Pro) + 0.019 Gln-tRNA(Gln) + 0.013 Arg-tRNA(Arg) + 0.029 Ser-tRNA(Ser) + 0.027 Thr-tRNA(Thr) + 0.028 Val-tRNA(Val) + 0.006 Trp-tRNA(Trp) + 0.014 Tyr-tRNA(Tyr) + 0.001 pyridoxal 5'-phosphate + 0.418 ATP → 0.042 tRNA(Ala) + 0.836 GDP + 1.254 phosphate + 1.672 H+ + 0.004 tRNA(Cys) + 0.02 tRNA(Asp) + 0.019 tRNA(Glu) + 0.019 tRNA(Phe) + 0.028 tRNA(Gly) + 0.013 tRNA(His) + 0.024 tRNA(Ile) + 0.029 tRNA(Lys) + 0.038 tRNA(Leu) + 0.008 tRNA(Met) + 0.02 tRNA(Asn) + 0.018 tRNA(Pro) + 0.019 tRNA(Gln) + 0.013 tRNA(Arg) + 0.029 tRNA(Ser) + 0.027 tRNA(Thr) + 0.028 tRNA(Val) + 0.006 tRNA(Trp) + 0.014 tRNA(Tyr) + 0.418 capacity pm_translation + 0.418 ADP + 0.0209 capacity pm_folding + macromolecule YLR027C (P23542) in the cytoplasm. production reaction for YLR027C (µmol), no gene assigned.
- 2 macromolecule YLR027C (P23542) [cytoplasm] + 285.372 fwd efficiency ASPTAp_enzyme [cytoplasm] + 285.372 rev efficiency ASPTAp_enzyme [cytoplasm] → 0.836 compartment density for c [cytoplasm] + 0.836 compartment density for cell [cell]. ASPTAp_enzyme concentration (µmol), encoded by AAT2 [YLR027C].
- 2 macromolecule YLR027C (P23542) [cytoplasm] + 164.124 fwd efficiency EHGLAT_enzyme [cytoplasm] → 0.836 compartment density for c [cytoplasm] + 0.836 compartment density for cell [cell]. EHGLAT_enzyme concentration (µmol), encoded by AAT2 [YLR027C].
- 2 macromolecule YLR027C (P23542) [cytoplasm] + 1232.47 fwd efficiency ASPTA_enzyme [cytoplasm] + 136.941 rev efficiency ASPTA_enzyme [cytoplasm] → 0.836 compartment density for c [cytoplasm] + 0.836 compartment density for cell [cell]. ASPTA_enzyme concentration (µmol), encoded by AAT2 [YLR027C].
- 2 macromolecule YLR027C (P23542) [cytoplasm] + 164.124 fwd efficiency EHGLATp_enzyme [cytoplasm] → 0.836 compartment density for c [cytoplasm] + 0.836 compartment density for cell [cell]. EHGLATp_enzyme concentration (µmol), encoded by AAT2 [YLR027C].
- 2 macromolecule YLR027C (P23542) [cytoplasm] + 134.604 fwd efficiency TYRTAip_enzyme [cytoplasm] → 0.836 compartment density for c [cytoplasm] + 0.836 compartment density for cell [cell]. TYRTAip_enzyme concentration (µmol), encoded by AAT2 [YLR027C].
- 0.055 Ala-tRNA(Ala) + 1.182 GTP + 1.773 H2O + 0.007 Cys-tRNA(Cys) + 0.038 Asp-tRNA(Asp) + 0.035 Glu-tRNA(Glu) + 0.025 Phe-tRNA(Phe) + 0.037 Gly-tRNA(Gly) + 0.012 His-tRNA(His) + 0.033 Ile-tRNA(Ile) + 0.042 Lys-tRNA(Lys) + 0.053 Leu-tRNA(Leu) + 0.009 Met-tRNA(Met) + 0.029 Asn-tRNA(Asn) + 0.027 Pro-tRNA(Pro) + 0.024 Gln-tRNA(Gln) + 0.025 Arg-tRNA(Arg) + 0.04 Ser-tRNA(Ser) + 0.025 Thr-tRNA(Thr) + 0.051 Val-tRNA(Val) + 0.005 Trp-tRNA(Trp) + 0.019 Tyr-tRNA(Tyr) + 0.591 ATP → 0.055 tRNA(Ala) + 1.182 GDP + 1.773 phosphate + 2.364 H+ + 0.007 tRNA(Cys) + 0.038 tRNA(Asp) + 0.035 tRNA(Glu) + 0.025 tRNA(Phe) + 0.037 tRNA(Gly) + 0.012 tRNA(His) + 0.033 tRNA(Ile) + 0.042 tRNA(Lys) + 0.053 tRNA(Leu) + 0.009 tRNA(Met) + 0.029 tRNA(Asn) + 0.027 tRNA(Pro) + 0.024 tRNA(Gln) + 0.025 tRNA(Arg) + 0.04 tRNA(Ser) + 0.025 tRNA(Thr) + 0.051 tRNA(Val) + 0.005 tRNA(Trp) + 0.019 tRNA(Tyr) + 0.591 capacity pm_translation + 0.591 ADP + 0.02955 capacity pm_folding + macromolecule YLR028C (P54113) in the cytoplasm. production reaction for YLR028C (µmol), no gene assigned.
- 2 macromolecule YLR028C (P54113) [cytoplasm] + 16.1744 fwd efficiency AICART_iso1_enzyme [cytoplasm] + 16.1744 rev efficiency AICART_iso1_enzyme [cytoplasm] → 1.182 compartment density for c [cytoplasm] + 1.182 compartment density for cell [cell]. AICART_iso1_enzyme concentration (µmol), encoded by ADE16 [YLR028C].
- 2 macromolecule YLR028C (P54113) [cytoplasm] + 16.1931 fwd efficiency IMPC_iso1_enzyme [cytoplasm] + 16.1931 rev efficiency IMPC_iso1_enzyme [cytoplasm] → 1.182 compartment density for c [cytoplasm] + 1.182 compartment density for cell [cell]. IMPC_iso1_enzyme concentration (µmol), encoded by ADE16 [YLR028C].